P. fluorescens SBW25 genome-scale model (Fxe/biomodels): Cell Envelope
Organism: an organism or community that the file does not name
9 reactions.

1. glucose-1-phosphate thymidylyltransferase (ENZRXN3EM_981), EC 2.7.7.24
   alpha-D-glucose 1-phosphate + dTTP => diphosphate + dTDP-D-glucose  (cytoplasm)

2. dTDP-glucose 4,6-dehydratase (ENZRXN3EM_980), EC 4.2.1.46
   dTDP-D-glucose => dTDP-4-dehydro-6-deoxy-D-glucose + H2O  (cytoplasm)

3. dTDP-4-dehydrorhamnose 3,5-epimerase (ENZRXN3EM_982), EC 5.1.3.13
   dTDP-4-dehydro-6-deoxy-D-glucose <=> dTDP-4-dehydro-6-deoxy-L-mannose  (cytoplasm)

4. ethanolamine ammonia-lyase heavy chain (ENZRXN3EM_301), EC 4.3.1.7
   ethanolamine => acetaldehyde + ammonia  (cytoplasm)

5. putative GDP-mannose 4,6-dehydratase (ENZRXN3EM_573), EC 4.2.1.47
   GDP-D-mannose => GDP-4-dehydro-6-deoxy-D-mannose + H2O  (cytoplasm)

6. GDP-fucose synthetase (ENZRXN3EM_1304), EC 5.-.-.-
   GDP-4-dehydro-6-deoxy-D-mannose <=> GDP-4-dehydro-6-L-deoxygalactose  (cytoplasm)

7. GDP-fucose synthetase (ENZRXN3EM_1303), EC 1.-.-.-
   GDP-4-dehydro-6-L-deoxygalactose + H+ + NADPH <=> GDP-L-fucose + NADP+  (cytoplasm)

8. GDP-fucose synthetase (ENZRXN3EM_1305), EC 1.1.1.271
   GDP-L-fucose + NADP+ <=> GDP-4-dehydro-6-deoxy-D-mannose + H+ + NADPH  (cytoplasm)

9. GDP-6-deoxy-D-lyxo-4-hexulose reductase (ENZRXN3EM_1552), EC 1.1.1.187
   GDP-D-rhamnose + NADP+ <=> GDP-4-dehydro-6-deoxy-D-mannose + H+ + NADPH  (cytoplasm)